Path2Models BMID000000141985: D-Alanine metabolism
Organism: Actinobacillus pleuropneumoniae serotype 3 (strain JL03)
2 reactions and 4 genes.
The model assigns no subsystems; reactions are grouped by the KEGG pathway of their KEGG reaction, so a group may be only a fragment of its pathway. Arrows are two-way because the pipeline did not curate directions.

- H(+) + D-alanyl-D-alanine + ADP + phosphate <=> 2 D-alanine zwitterion + ATP in the intracellular. D-alanine:D-alanine ligase (ADP-forming) (EC 6.3.2.4), encoded by APJL_0021 or MetaCyc_GIX7_21_MONOMER. KEGG R01150.
- D-alanine zwitterion <=> L-alanine zwitterion in the intracellular. alanine racemase (EC 5.1.1.1), encoded by APJL_0260 or MetaCyc_GIX7_262_MONOMER. KEGG R00401.

Genes: APJL_0021, MetaCyc_GIX7_21_MONOMER, APJL_0260, MetaCyc_GIX7_262_MONOMER